Reactions with no subsystem in Kosmotoga pacifica (part 1 of 2)
Subsystem of KBase model GCF_001027025.1, a genome-scale metabolic model of Kosmotoga pacifica. It holds 175 reactions and 139 genes.

reaction | equation | compartment | EC | gene rule | PMID
rxn10311_c0: anteisoheptadecanoyl-lipoteichoic acid synthesis (n=24), linked, N-acetylglucosamine substituted | 24 UDP-N-acetylglucosamine + Anteisoheptadecanoyllipoteichoic acid (n=24), linked, unsubstituted ⇌ 24 UDP + Anteisoheptadecanoyllipoteichoic acid (n=24), linked, N-acetyl-D-glucosamine | cytosol | 2.7.8.- | IX53_RS05995 | -
rxn05457_c0: [Acyl-carrier-protein] acetyltransferase | CoA + Myristoyl-ACP ⇌ Myristoyl-CoA + ACP | cytosol | - | IX53_RS08245 | -
rxn10203_c0: myristoyl-glycerol-3-phosphate O-acyltransferase | Glycerol-3-phosphate + Myristoyl-CoA → CoA + 1-tetradecanoyl-sn-glycerol 3-phosphate | cytosol | 2.3.1.15 | IX53_RS04260 and IX53_RS01915 and IX53_RS04910 | -
rxn10212_c0: myristoyl-1-acylglycerol-3-phosphate O-acyltransferase | H+ + Myristoyl-CoA + 1-tetradecanoyl-sn-glycerol 3-phosphate → CoA + 1,2-ditetradecanoyl-sn-glycerol 3-phosphate | cytosol | 2.3.1.51 | IX53_RS09520 and IX53_RS04115 | -
rxn05459_c0: stearyl-ACP:[acyl-carrier-protein] transferase | CoA + H+ + Octodecanoyl-ACP ⇌ strcoa + ACP | cytosol | 2.3.1.3 | IX53_RS08245 | -
rxn10213_c0: stearoyl-1-acylglycerol-3-phosphate O-acyltransferase | H+ + strcoa + 1-octadecanoyl-sn-glycerol 3-phosphate → CoA + 1,2-dioctadecanoyl-sn-glycerol 3-phosphate | cytosol | 2.3.1.51 | IX53_RS09520 and IX53_RS04115 | -
rxn05453_c0: 13-methyl-tetra-decanoyl-ACP:[acyl-carrier-protein] transferase | CoA + 2 H+ + 13-methyl-tetra-decanoyl-ACP ⇌ fa3coa + ACP | cytosol | 2.3.1.0 | IX53_RS08245 | -
rxn10208_c0: isopentadecanoyl-glycerol-3-phosphate O-acyltransferase | Glycerol-3-phosphate + fa3coa → CoA + 1-isopentadecanoyl-sn-glycerol 3-phosphate | cytosol | 2.3.1.15 | IX53_RS04260 and IX53_RS01915 and IX53_RS04910 | -
rxn10217_c0: isopentadecanoyl-1-acylglycerol-3-phosphate O-acyltransferase | fa3coa + 1-isopentadecanoyl-sn-glycerol 3-phosphate → CoA + H+ + 1,2-diisopentadecanoyl-sn-glycerol 3-phosphate | cytosol | 2.3.1.51 | IX53_RS09520 and IX53_RS04115 | -
rxn10223_c0: isopentadecanoyl-phosphatidate cytidylyltransferase | CTP + 1,2-diisopentadecanoyl-sn-glycerol 3-phosphate ⇌ PPi + H+ + CDP-1,2-diisopentadecanoylglycerol | cytosol | 2.7.7.41 | IX53_RS03125 | -
rxn10262_c0: isopentadecanoyl-CDPdiacylglycerol:sn-glycerol-3-phosphate 3-phosphatidyltransferase | Glycerol-3-phosphate + CDP-1,2-diisopentadecanoylglycerol ⇌ CMP + Diisopentadecanoylphosphatidylglycerophosphate | cytosol | 2.7.8.5 | IX53_RS03015 | -
rxn05358_c0: 2-methylbutanoyl-CoA:[acyl-carrier-protein] transferase | 2-Methylbutyryl-CoA + ACP ⇌ CoA + H+ + 2-methylbutyryl-ACP | cytosol | 2.3.1.0 | IX53_RS08245 | -
rxn05359_c0: 4-methyl-3-oxo-hexanoyl-ACP:malonyl-[acyl-carrier-protein] C-acyltransferase (decarboxylating) | Malonyl-acyl-carrierprotein- + 2-methylbutyryl-ACP → CO2 + ACP + 4-methyl-3-oxo-hexanoyl-ACP | cytosol | 2.3.1.0 | IX53_RS00825 and IX53_RS08230 and IX53_RS08255 | -
rxn05408_c0: 2-methylpropionyl-CoA:[acyl-carrier-protein] transferase | Isobutyryl-CoA + ACP ⇌ CoA + H+ + isobutyryl-ACP | cytosol | 2.3.1.0 | IX53_RS08245 | -
rxn05409_c0: 2-methylpropionyl-ACP:malonyl-[acyl-carrier-protein] C-acyltransferase (decarboxylating) | Malonyl-acyl-carrierprotein- + isobutyryl-ACP → CO2 + ACP + 4-methyl-3-oxo-pentanoyl-ACP | cytosol | 2.3.1.0 | IX53_RS00825 and IX53_RS08230 and IX53_RS08255 | -
rxn05452_c0: 14-methyl-hexa-decanoyl-ACP:[acyl-carrier-protein] transferase | CoA + 2 H+ + 14-methyl-hexa-decanoyl-ACP ⇌ fa12coa + ACP | cytosol | 2.3.1.0 | IX53_RS08245 | -
rxn10215_c0: anteisoheptadecanoyl-1-acylglycerol-3-phosphate O-acyltransferase | fa12coa + 1-anteisoheptadecanoyl-sn-glycerol 3-phosphate → CoA + H+ + 1,2-dianteisoheptadecanoyl-sn-glycerol 3-phosphate | cytosol | 2.3.1.51 | IX53_RS09520 and IX53_RS04115 | -
rxn10221_c0: anteisoheptadecanoyl-phosphatidate cytidylyltransferase | CTP + 1,2-dianteisoheptadecanoyl-sn-glycerol 3-phosphate ⇌ PPi + H+ + CDP-1,2-dianteisoheptadecanoylglycerol | cytosol | 2.7.7.41 | IX53_RS03125 | -
rxn10260_c0: anteisoheptadecanoyl-CDPdiacylglycerol:sn-glycerol-3-phosphate 3-phosphatidyltransferase | Glycerol-3-phosphate + CDP-1,2-dianteisoheptadecanoylglycerol ⇌ CMP + Dianteisoheptadecanoylphosphatidylglycerophosphate | cytosol | 2.7.8.5 | IX53_RS03015 | -
rxn10266_c0: anteisoheptadecanoyl-Phosphatidylglycerophosphate phosphohydrolase | H2O + Dianteisoheptadecanoylphosphatidylglycerophosphate → Phosphate + H+ + Dianteisoheptadecanoylphosphatidylglycerol | cytosol | 3.1.3.27 | - | -
rxn10338_c0: anteisoheptadecanoyl-cardiolipin synthase | 2 Dianteisoheptadecanoylphosphatidylglycerol → Glycerol + Anteisoheptadecanoylcardiolipin (B. subtilis) | cytosol | - | - | -
bio1_biomass: GramNegativeBiomass auto biomass | 35.5403 H2O + 40.1102 ATP + 0.00309647 NAD + 0.00309647 NADP + 0.00309647 CoA + 0.00309647 FAD + 0.00309647 Pyridoxal phosphate + 0.00309647 S-Adenosyl-L-methionine + 0.219088 L-Glutamate + 0.00309647 Heme + 0.00309647 Mn2+ + 0.50987 Glycine + 0.00309647 Zn2+ + 0.427934 L-Alanine + 0.135407 GTP + 0.285438 L-Lysine + 0.200831 L-Aspartate + 0.00309647 GSH + 0.00309647 Sulfate + 0.246697 L-Arginine + 0.0841036 CTP + 0.219088 L-Glutamine + 0.179456 L-Serine + 0.00309647 TPP + 0.00309647 Cu2+ + 0.127801 L-Methionine + 0.0908319 UTP + 0.00309647 Ca2+ + 0.0472019 L-Tryptophan + 0.154519 L-Phenylalanine + 0.120677 L-Tyrosine + 0.0761465 L-Cysteine + 0.00309647 Tetrahydrofolate + 0.00309647 Cl- + 0.375389 L-Leucine + 0.0184252 dATP + 0.00309647 Putrescine + 0.0792636 L-Histidine + 0.184355 L-Proline + 0.200831 L-Asparagine + 0.00309647 Co2+ + 0.352233 L-Valine + 0.211073 L-Threonine + 0.00309647 Calomide + 0.00309647 10-Formyltetrahydrofolate + 0.00309647 K+ + 0.00309647 Riboflavin + 0.0136186 dGTP + 0.00309647 Mg + 0.00309647 Spermidine + 0.241799 L-Isoleucine + 0.00309647 5-Methyltetrahydrofolate + 0.0136186 dCTP + 0.0184252 TTP + 0.00309647 Siroheme + 0.0250106 Bactoprenyl diphosphate + 0.00309647 Fe2+ + 0.00309647 fe3 + 0.00309647 ACP + 0.00309647 2-Demethylmenaquinone 8 + 0.0250106 core oligosaccharide lipid A + 0.00309647 Menaquinone 8 + 0.010648 phosphatidylethanolamine dioctadecanoyl + 0.010648 Phosphatidylglycerol dioctadecanoyl + 0.00309647 Ubiquinone-8 + 0.0250106 Peptidoglycan polymer (n subunits) + 0.010648 Diisoheptadecanoylphosphatidylethanolamine + 0.010648 Dianteisoheptadecanoylphosphatidylethanolamine + 0.010648 Diisoheptadecanoylphosphatidylglycerol + 0.010648 Dianteisoheptadecanoylphosphatidylglycerol + 0.010648 Stearoylcardiolipin (B. subtilis) + 0.010648 Isoheptadecanoylcardiolipin (B. subtilis) + 0.010648 Anteisoheptadecanoylcardiolipin (B. subtilis) + Protein biosynthesis + DNA replication + RNA transcription → 40 ADP + 39.9969 Phosphate + 0.484606 PPi + 40 H+ + 0.00309647 Dimethylbenzimidazole + 0.00309647 Cobinamide + Biomass + 0.00309647 apo-ACP + 0.0250106 Peptidoglycan polymer (n-1 subunits) | cytosol | - | - | -
rxn10199_c0: Peptidoglycan subunit synthesis | Undecaprenyl-diphospho-N-acetylmuramoyl--N-acetylglucosamine-L-ala-D-glu-meso-2-6-diaminopimeloyl-D-ala-D-ala + Peptidoglycan polymer (n-1 subunits) → Bactoprenyl diphosphate + Peptidoglycan polymer (n subunits) | cytosol | - | - | -
rxn10227_c0: anteisoheptadecanoyl-CDPdiacylglycerol-serine O-phosphatidyltransferase | L-Serine + CDP-1,2-dianteisoheptadecanoylglycerol → CMP + 2 H+ + Dianteisoheptadecanoylphosphatidylserine | cytosol | 2.7.8.8 | - | -
rxn10233_c0: anteisoheptadecanoyl-phosphatidylserine decarboxylase | 2 H+ + Dianteisoheptadecanoylphosphatidylserine → CO2 + Dianteisoheptadecanoylphosphatidylethanolamine | cytosol | 4.1.1.65 | - | -
rxn10206_c0: anteisoheptadecanoyl-glycerol-3-phosphate O-acyltransferase | Glycerol-3-phosphate + fa12coa → CoA + 1-anteisoheptadecanoyl-sn-glycerol 3-phosphate | cytosol | 2.3.1.15 | IX53_RS04910 and IX53_RS04260 and IX53_RS01915 | -
rxn05451_c0: 12-methyl-tetra-decanoyl-ACP:[acyl-carrier-protein] transferase | CoA + 2 H+ + 12-methyl-tetra-decanoyl-ACP ⇌ fa4coa + ACP | cytosol | 2.3.1.0 | IX53_RS08245 | -
rxn10209_c0: anteisopentadecanoyl-glycerol-3-phosphate O-acyltransferase | Glycerol-3-phosphate + fa4coa → CoA + 1-anteisopentadecanoyl-sn-glycerol 3-phosphate | cytosol | 2.3.1.15 | IX53_RS04910 and IX53_RS04260 and IX53_RS01915 | -
rxn10218_c0: anteisopentadecanoyl-1-acylglycerol-3-phosphate O-acyltransferase | fa4coa + 1-anteisopentadecanoyl-sn-glycerol 3-phosphate → CoA + H+ + 1,2-dianteisopentadecanoyl-sn-glycerol 3-phosphate | cytosol | 2.3.1.51 | IX53_RS09520 and IX53_RS04115 | -
rxn10224_c0: anteisopentadecanoyl-phosphatidate cytidylyltransferase | CTP + 1,2-dianteisopentadecanoyl-sn-glycerol 3-phosphate ⇌ PPi + H+ + CDP-1,2-dianteisopentadecanoylglycerol | cytosol | 2.7.7.41 | IX53_RS03125 | -
rxn10263_c0: anteisopentadecanoyl-CDPdiacylglycerol:sn-glycerol-3-phosphate 3-phosphatidyltransferase | Glycerol-3-phosphate + CDP-1,2-dianteisopentadecanoylglycerol ⇌ CMP + Dianteisopentadecanoylphosphatidylglycerophosphate | cytosol | 2.7.8.5 | IX53_RS03015 | -
rxn05455_c0: 12-methyl-tridecanoyl-ACP:[acyl-carrier-protein] transferase | CoA + 2 H+ + 12-methyl-tridecanoyl-ACP ⇌ fa1coa + ACP | cytosol | 2.3.1.0 | IX53_RS08245 | -
rxn10216_c0: isotetradecanoyl-1-acylglycerol-3-phosphate O-acyltransferase | fa1coa + 1-isotetradecanoyl-sn-glycerol 3-phosphate → CoA + H+ + 1,2-diisotetradecanoyl-sn-glycerol 3-phosphate | cytosol | 2.3.1.51 | IX53_RS09520 and IX53_RS04115 | -
rxn10222_c0: isotetradecanoyl-phosphatidate cytidylyltransferase | CTP + 1,2-diisotetradecanoyl-sn-glycerol 3-phosphate ⇌ PPi + H+ + CDP-1,2-diisotetradecanoylglycerol | cytosol | 2.7.7.41 | IX53_RS03125 | -
rxn10261_c0: isotetradecanoyl-CDPdiacylglycerol:sn-glycerol-3-phosphate 3-phosphatidyltransferase | Glycerol-3-phosphate + CDP-1,2-diisotetradecanoylglycerol ⇌ CMP + Diisotetradecanoylphosphatidylglycerophosphate | cytosol | 2.7.8.5 | IX53_RS03015 | -
rxn10207_c0: isotetradecanoyl-glycerol-3-phosphate O-acyltransferase | Glycerol-3-phosphate + fa1coa → CoA + 1-isotetradecanoyl-sn-glycerol 3-phosphate | cytosol | 2.3.1.15 | IX53_RS04260 and IX53_RS01915 and IX53_RS04910 | -
rxn05454_c0: 15-methyl-hexa-decanoyl-ACP:[acyl-carrier-protein] transferase | CoA + 2 H+ + 15-methyl-hexa-decanoyl-ACP ⇌ fa11coa + ACP | cytosol | 2.3.1.0 | IX53_RS08245 | -
rxn10205_c0: isoheptadecanoyl-glycerol-3-phosphate O-acyltransferase | Glycerol-3-phosphate + fa11coa → CoA + 1-isoheptadecanoyl-sn-glycerol 3-phosphate | cytosol | 2.3.1.15 | IX53_RS04910 and IX53_RS04260 and IX53_RS01915 | -
rxn10214_c0: isoheptadecanoyl-1-acylglycerol-3-phosphate O-acyltransferase | fa11coa + 1-isoheptadecanoyl-sn-glycerol 3-phosphate → CoA + H+ + 1,2-diisoheptadecanoyl-sn-glycerol 3-phosphate | cytosol | 2.3.1.51 | IX53_RS09520 and IX53_RS04115 | -
rxn10220_c0: isoheptadecanoyl-phosphatidate cytidylyltransferase | CTP + 1,2-diisoheptadecanoyl-sn-glycerol 3-phosphate ⇌ PPi + H+ + CDP-1,2-diisoheptadecanoylglycerol | cytosol | 2.7.7.41 | IX53_RS03125 | -
rxn10259_c0: isoheptadecanoyl-CDPdiacylglycerol:sn-glycerol-3-phosphate 3-phosphatidyltransferase | Glycerol-3-phosphate + CDP-1,2-diisoheptadecanoylglycerol ⇌ CMP + Diisoheptadecanoylphosphatidylglycerophosphate | cytosol | 2.7.8.5 | IX53_RS03015 | -
rxn10265_c0: isoheptadecanoyl-Phosphatidylglycerophosphate phosphohydrolase | H2O + Diisoheptadecanoylphosphatidylglycerophosphate → Phosphate + H+ + Diisoheptadecanoylphosphatidylglycerol | cytosol | 3.1.3.27 | - | -
rxn10337_c0: isoheptadecanoyl-cardiolipin synthase | 2 Diisoheptadecanoylphosphatidylglycerol → Glycerol + Isoheptadecanoylcardiolipin (B. subtilis) | cytosol | - | - | -
rxn10226_c0: isoheptadecanoyl-CDPdiacylglycerol-serine O-phosphatidyltransferase | L-Serine + CDP-1,2-diisoheptadecanoylglycerol → CMP + 2 H+ + Diisoheptadecanoylphosphatidylserine | cytosol | 2.7.8.8 | - | -
rxn10232_c0: isoheptadecanoyl-phosphatidylserine decarboxylase | 2 H+ + Diisoheptadecanoylphosphatidylserine → CO2 + Diisoheptadecanoylphosphatidylethanolamine | cytosol | 4.1.1.65 | - | -
rxn05456_c0: 14-methyl-pentadecanoyl-ACP:[acyl-carrier-protein] transferase | CoA + 2 H+ + 14-methyl-pentadecanoyl-ACP ⇌ fa6coa + ACP | cytosol | 2.3.1.0 | IX53_RS08245 | -
rxn10219_c0: isohexadecanoyl-1-acylglycerol-3-phosphate O-acyltransferase | fa6coa + 1-isohexadecanoyl-sn-glycerol 3-phosphate → CoA + H+ + 1,2-diisohexadecanoyl-sn-glycerol 3-phosphate | cytosol | 2.3.1.51 | IX53_RS09520 and IX53_RS04115 | -
rxn10225_c0: isohexadecanoyl-phosphatidate cytidylyltransferase | CTP + 1,2-diisohexadecanoyl-sn-glycerol 3-phosphate ⇌ PPi + H+ + CDP-1,2-diisohexadecanoylglycerol | cytosol | 2.7.7.41 | IX53_RS03125 | -
rxn10264_c0: isohexadecanoyl-CDPdiacylglycerol:sn-glycerol-3-phosphate 3-phosphatidyltransferase | Glycerol-3-phosphate + CDP-1,2-diisohexadecanoylglycerol ⇌ CMP + Diisohexadecanoylphosphatidylglycerophosphate | cytosol | 2.7.8.5 | IX53_RS03015 | -
rxn10210_c0: isohexadecanoyl-glycerol-3-phosphate O-acyltransferase | Glycerol-3-phosphate + fa6coa → CoA + 1-isohexadecanoyl-sn-glycerol 3-phosphate | cytosol | 2.3.1.15 | IX53_RS04910 and IX53_RS04260 and IX53_RS01915 | -
rxn05383_c0: 3-methylbutanoyl-CoA:[acyl-carrier-protein] transferase | Isovaleryl-CoA + ACP ⇌ CoA + H+ + isovaleryl-ACP | cytosol | 2.3.1.0 | IX53_RS08245 | -
rxn05384_c0: 3-methylbutanoyl-ACP:malonyl-[acyl-carrier-protein] C-acyltransferase (decarboxylating) | Malonyl-acyl-carrierprotein- + isovaleryl-ACP → CO2 + ACP + 5-methyl-3-oxo-hexanoyl-ACP | cytosol | 2.3.1.0 | IX53_RS00825 and IX53_RS08230 and IX53_RS08255 | -
rxn05385_c0: 5-methyl-3-oxo-hexanoyl-ACP:NADP+ oxidoreductase | NADPH + H+ + 5-methyl-3-oxo-hexanoyl-ACP ⇌ NADP + 5-methyl-3-hydroxy-hexanoyl-ACP | cytosol | 1.1.1.0 | IX53_RS01735 and IX53_RS00830 and IX53_RS08240 | -
rxn05386_c0: 5-methyl-3-hydroxy-hexanoyl-ACP hydro-lyase | 5-methyl-3-hydroxy-hexanoyl-ACP → H2O + 5-methyl-trans-hex-2-enoyl-ACP | cytosol | 4.2.1.0 | - | -
rxn05439_c0: 5-methyl-trans-hex-2-enoyl-ACP:NAD+ oxidoreductase (A-specific) | NADH + H+ + 5-methyl-trans-hex-2-enoyl-ACP → NAD + 5-methyl-hexanoyl-ACP | cytosol | 1.3.1.0 | - | -
rxn05388_c0: 5-methyl-hexanoyl-ACP:malonyl-[acyl-carrier-protein] C-acyltransferase (decarboxylating) | Malonyl-acyl-carrierprotein- + 5-methyl-hexanoyl-ACP → CO2 + ACP + 7-methyl-3-oxo-octanoyl-ACP | cytosol | 2.3.1.0 | IX53_RS00825 and IX53_RS08230 and IX53_RS08255 | -
rxn05389_c0: 7-methyl-3-oxo-octanoyl-ACP:NADP+ oxidoreductase | NADPH + H+ + 7-methyl-3-oxo-octanoyl-ACP ⇌ NADP + 7-methyl-3-hydroxy-octanoyl-ACP | cytosol | 1.1.1.0 | IX53_RS01735 and IX53_RS00830 and IX53_RS08240 | -
rxn05390_c0: 7-methyl-3-hydroxy-octanoyl-ACP hydro-lyase | 7-methyl-3-hydroxy-octanoyl-ACP → H2O + 7-methyl-trans-oct-2-enoyl-ACP | cytosol | 4.2.1.0 | - | -
rxn05440_c0: 7-methyl-trans-oct-2-enoyl-ACP:NAD+ oxidoreductase (A-specific) | NADH + H+ + 7-methyl-trans-oct-2-enoyl-ACP → NAD + 7-methyl-octanoyl-ACP | cytosol | 1.3.1.0 | - | -
rxn05392_c0: 7-methyl-octanoyl-ACP:malonyl-[acyl-carrier-protein] C-acyltransferase (decarboxylating) | Malonyl-acyl-carrierprotein- + 7-methyl-octanoyl-ACP → CO2 + ACP + 9-methyl-3-oxo-decanoyl-ACP | cytosol | 2.3.1.0 | IX53_RS00825 and IX53_RS08230 and IX53_RS08255 | -
rxn05393_c0: 9-methyl-3-oxo-decanoyl-ACP:NADP+ oxidoreductase | NADPH + H+ + 9-methyl-3-oxo-decanoyl-ACP ⇌ NADP + 9-methyl-3-hydroxy-decanoyl-ACP | cytosol | 1.1.1.0 | IX53_RS01735 and IX53_RS00830 and IX53_RS08240 | -
rxn05394_c0: 9-methyl-3-hydroxy-decanoyl-ACP hydro-lyase | 9-methyl-3-hydroxy-decanoyl-ACP → H2O + 9-methyl-trans-dec-2-enoyl-ACP | cytosol | 4.2.1.0 | - | -
rxn05441_c0: 9-methyl-trans-dec-2-enoyl-ACP:NAD+ oxidoreductase (A-specific) | NADH + H+ + 9-methyl-trans-dec-2-enoyl-ACP → NAD + 9-methyl-decanoyl-ACP | cytosol | 1.3.1.0 | - | -
rxn05396_c0: 9-methyl-decanoyl-ACP:malonyl-[acyl-carrier-protein] C-acyltransferase (decarboxylating) | Malonyl-acyl-carrierprotein- + 9-methyl-decanoyl-ACP → CO2 + ACP + 11-methyl-3-oxo-dodecanoyl-ACP | cytosol | 2.3.1.0 | IX53_RS00825 and IX53_RS08230 and IX53_RS08255 | -
rxn05397_c0: 11-methyl-3-oxo-dodecanoyl-ACP:NADP+ oxidoreductase | NADPH + H+ + 11-methyl-3-oxo-dodecanoyl-ACP ⇌ NADP + 11-methyl-3-hydroxy-dodecanoyl-ACP | cytosol | 1.1.1.0 | IX53_RS01735 and IX53_RS00830 and IX53_RS08240 | -
rxn05398_c0: 11-methyl-3-hydroxy-dodecanoyl-ACP hydro-lyase | 11-methyl-3-hydroxy-dodecanoyl-ACP → H2O + 11-methyl-trans-dodec-2-enoyl-ACP | cytosol | 4.2.1.0 | - | -
rxn05442_c0: 11-methyl-trans-dodec-2-enoyl-ACP:NAD+ oxidoreductase (A-specific) | NADH + H+ + 11-methyl-trans-dodec-2-enoyl-ACP → NAD + 11-methyl-dodecanoyl-ACP | cytosol | 1.3.1.0 | - | -
rxn05400_c0: 11-methyl-dodecanoyl-ACP:malonyl-[acyl-carrier-protein] C-acyltransferase (decarboxylating) | Malonyl-acyl-carrierprotein- + 11-methyl-dodecanoyl-ACP → CO2 + ACP + 13-methyl-3-oxo-tetra-decanoyl-ACP | cytosol | 2.3.1.0 | IX53_RS00825 and IX53_RS08230 and IX53_RS08255 | -
rxn05401_c0: 13-methyl-3-oxo-tetra-decanoyl-ACP:NADP+ oxidoreductase | NADPH + H+ + 13-methyl-3-oxo-tetra-decanoyl-ACP ⇌ NADP + 13-methyl-3-hydroxy-tetra-decanoyl-ACP | cytosol | 1.1.1.0 | IX53_RS01735 and IX53_RS00830 and IX53_RS08240 | -
rxn05402_c0: 13-methyl-3-hydroxy-tetra-decanoyl-ACP hydro-lyase | 13-methyl-3-hydroxy-tetra-decanoyl-ACP → H2O + 13-methyl-trans-tetra-dec-2-enoyl-ACP | cytosol | 4.2.1.0 | - | -
rxn05443_c0: 13-methyl-trans-tetra-dec-2-enoyl-ACP:NAD+ oxidoreductase (A-specific) | NADH + H+ + 13-methyl-trans-tetra-dec-2-enoyl-ACP → NAD + 13-methyl-tetra-decanoyl-ACP | cytosol | 1.3.1.0 | - | -
rxn05404_c0: 13-methyl-tetra-decanoyl-ACP:malonyl-[acyl-carrier-protein] C-acyltransferase (decarboxylating) | Malonyl-acyl-carrierprotein- + 13-methyl-tetra-decanoyl-ACP → CO2 + ACP + 15-methyl-3-oxo-hexa-decanoyl-ACP | cytosol | 2.3.1.0 | IX53_RS00825 and IX53_RS08230 and IX53_RS08255 | -
rxn05405_c0: 15-methyl-3-oxo-hexa-decanoyl-ACP:NADP+ oxidoreductase | NADPH + H+ + 15-methyl-3-oxo-hexa-decanoyl-ACP ⇌ NADP + 15-methyl-3-hydroxy-hexa-decanoyl-ACP | cytosol | 1.1.1.0 | IX53_RS01735 and IX53_RS00830 and IX53_RS08240 | -
rxn05406_c0: 15-methyl-3-hydroxy-hexa-decanoyl-ACP hydro-lyase | 15-methyl-3-hydroxy-hexa-decanoyl-ACP → H2O + 15-methyl-trans-hexa-dec-2-enoyl-ACP | cytosol | 4.2.1.0 | - | -
rxn05444_c0: 15-methyl-trans-hexa-dec-2-enoyl-ACP:NAD+ oxidoreductase (A-specific) | NADH + H+ + 15-methyl-trans-hexa-dec-2-enoyl-ACP → NAD + 15-methyl-hexa-decanoyl-ACP | cytosol | 1.3.1.0 | - | -
rxn05410_c0: 4-methyl-3-oxo-pentanoyl-ACP:NADP+ oxidoreductase | NADPH + H+ + 4-methyl-3-oxo-pentanoyl-ACP ⇌ NADP + 4-methyl-3-hydroxy-pentanoyl-ACP | cytosol | 1.1.1.0 | IX53_RS01735 and IX53_RS00830 and IX53_RS08240 | -
rxn05360_c0: 4-methyl-3-oxo-hexanoyl-ACP:NADP+ oxidoreductase | NADPH + H+ + 4-methyl-3-oxo-hexanoyl-ACP ⇌ NADP + 4-methyl-3-hydroxy-hexanoyl-ACP | cytosol | 1.1.1.0 | IX53_RS01735 and IX53_RS00830 and IX53_RS08240 | -
rxn05361_c0: 4-methyl-3-hydroxy-hexanoyl-ACP hydro-lyase | 4-methyl-3-hydroxy-hexanoyl-ACP → H2O + 4-methyl-trans-hex-2-enoyl-ACP | cytosol | 4.2.1.0 | - | -
rxn05433_c0: 4-methyl-trans-hex-2-enoyl-ACP:NAD+ oxidoreductase (A-specific) | NADH + H+ + 4-methyl-trans-hex-2-enoyl-ACP → NAD + 4-methyl-hexanoyl-ACP | cytosol | 1.3.1.0 | - | -
rxn05363_c0: 4-methyl-hexanoyl-ACP:malonyl-[acyl-carrier-protein] C-acyltransferase (decarboxylating) | Malonyl-acyl-carrierprotein- + 4-methyl-hexanoyl-ACP → CO2 + ACP + 6-methyl-3-oxo-octanoyl-ACP | cytosol | 2.3.1.0 | IX53_RS00825 and IX53_RS08230 and IX53_RS08255 | -
rxn05364_c0: 6-methyl-3-oxo-octanoyl-ACP:NADP+ oxidoreductase | NADPH + H+ + 6-methyl-3-oxo-octanoyl-ACP ⇌ NADP + 6-methyl-3-hydroxy-octanoyl-ACP | cytosol | 1.1.1.0 | IX53_RS01735 and IX53_RS00830 and IX53_RS08240 | -